1496.3067.PATRIC.KEGGprot.bhi (csbl/cdifficile_diet_interactions): Fructose and mannose metabolism
Organism: an organism or community that the file does not name
19 reactions and 75 genes.
The model file names no subsystems; reactions are grouped by the subsystem or pathway that their identifiers have in BiGG, VMH, KEGG or MetaCyc, so a group may be only a fragment of its pathway.
Gene identifiers with a prefix, such as tto:Thethe_01739, appear to be sequence matches in KEGG and can belong to other species.

1. Protein-N(pai)-phosphohistidine:sugar N(pai)-phosphotransferase, EC 2.7.1.69
   beta-D-Mannose + Protein N-pros-phosphohistidine ⇌ D-mannose-6-phosphate + Protein histidine  (cytosol)
   Genes: tto:Thethe_01739 or cdf:CD630_04930 or cdf:CD630_04910 or abae:CL176_08740 or cdf:CD630_30670 or lzh:D1B17_12095 or cdf:CD630_30700 or cdf:CD630_32780 or lpq:AF91_15385 or lcs:LCBD_0389 or cdf:CD630_32770 or bcl:ABC4073 or pdc:CDIF630_03351 or lca:LSEI_2776 or cdc:CD196_0451 or cdc:CD196_0955 or cdf:CD630_02840 or bcoa:BF29_3047 or tep:TepRe1_1697 or cdf:CD630_30690

2. D-mannose-6-phosphate aldose-ketose-isomerase, EC 5.3.1.8
   D-mannose-6-phosphate ⇌ 6-O-phosphonato-beta-D-fructofuranose  (cytosol)
   Genes: cdf:CD630_24910 or pyn:PNA2_1456

3. D-Mannitol-1-Phosphate:Nad+ 5-Oxidoreductase, EC 1.1.1.140
   NAD + D-mannitol-1-phosphate ⇌ NADH + H+ + 6-O-phosphonato-beta-D-fructofuranose  (cytosol)
   Genes: cdf:CD630_23310

4. ATP:D-fructose 6-phosphotransferase, EC 2.7.1.1, 2.7.1.4
   ATP + D-Fructose ⇌ ADP + H+ + 6-O-phosphonato-beta-D-fructofuranose  (cytosol)
   Genes: cdc:CD196_1726

5. Diphosphate:Beta-D-Fructose-6-Phosphate 1-Phosphotransferase, EC 2.7.1.90
   PPi + 6-O-phosphonato-beta-D-fructofuranose ⇌ Phosphate + H+ + 1,6-di-O-phosphonato-beta-D-fructofuranose  (cytosol)
   Genes: cdf:CD630_31100

6. D-Mannose 6-phosphate 1,6-phosphomutase, EC 5.4.2.8
   D-Mannose1-phosphate ⇌ D-mannose-6-phosphate  (cytosol)
   Genes: lmf:LMOf2365_1901

7. Protein-N(pai)-phosphohistidine:sugar N(pai)-phosphotransferase, EC 2.7.1.69
   D-Mannitol + Protein N-pros-phosphohistidine ⇌ 1-O-phosphonato-D-mannitol + Protein histidine  (cytosol)
   Genes: arf:AR1Y2_1502 or cdc:CD196_2177 or dat:HRM2_08670 or cdf:CD630_23320 or esx:ESOMN_v1c03080

8. Protein-N(pai)-phosphohistidine:sugar N(pai)-phosphotransferase, EC 2.7.1.69
   Sorbitol + Protein N-pros-phosphohistidine ⇌ D-mannitol-1-phosphate + Protein histidine  (cytosol)
   Genes: cdc:CD196_0714 or cdf:CD630_24140 or cdf:CD630_24170 or cdf:CD630_07640 or pdc:CDIF630_00884 or pdc:CDIF630_00883 or cdf:CD630_24180

9. D-sorbitol-6-phosphate:NAD 2-oxidoreductase, EC 1.1.1.140
   NAD + D-mannitol-1-phosphate ⇌ NADH + H+ + D-fructose-6-phosphate  (cytosol)
   Genes: cdc:CD196_0715

10. Protein-N(pai)-phosphohistidine:sugar N(pai)-phosphotransferase, EC 2.7.1.69
   D-Fructose + Protein N-pros-phosphohistidine ⇌ D-fructose-1-phosphate + Protein histidine  (cytosol)
   Genes: puf:UFO1_3332 or cdf:CD630_30140 or roc:HF520_02025 or cdc:CD196_2867 or gwc:GWCH70_3394 or pdc:CDIF630_03417 or cdf:CD630_25680 or cdf:CD630_30150 or tep:TepRe1_2251 or cdf:CD630_25660 or pdc:CDIF630_03298 or cdc:CD196_2124 or cdc:CD196_2334 or cdf:CD630_31340 or cdf:CD630_25670 or hli:HLI_15845 or tit:Thit_2024 or cdf:CD630_02060

11. Fructose-1-Phosphate Kinase, EC 2.7.1.56
   D-fructose-1-phosphate + ATP ⇌ ADP + D-fructose-1,6-bisphosphate + H+  (cytosol)
   Genes: cdc:CD196_2125

12. D-Fructose 1-phosphate D-glyceraldehyde-3-phosphate-lyase, EC 4.1.2.13
   D-fructose-1-phosphate ⇌ D-Glyceraldehyde + Glycerone-phosphate  (cytosol)
   Genes: cdc:CD196_0388 or cdc:CD196_2932

13. L-Fuculose-1-Phosphate Lactaldehyde-Lyase, EC 4.1.2.17
   L-Fuculose1-phosphate ⇌ L-Lactaldehyde + Glycerone-phosphate  (cytosol)
   Genes: cdf:CD630_00450 or cdf:CD630_22770

14. Protein-N(pai)-phosphohistidine:sugar N(pai)-phosphotransferase, EC 2.7.1.69
   L-Sorbose + Protein N-pros-phosphohistidine ⇌ L-Sorbose 1P + Protein histidine  (cytosol)
   Genes: cdy:F3K33_23370

15. Mannose-1-Phosphate Guanylyltransferase, EC 2.7.7.13
   D-Mannose1-phosphate + GTP → GDP-mannose + PPi  (cytosol)
   Genes: ful:C4N20_04100 or pyn:PNA2_1456 or cdf:CD630_27790

16. D-Glucitol:NAD+ 2-oxidoreductase, EC 1.1.1.124, 1.1.1.138, 1.1.1.14
   NAD + Sorbitol ⇌ NADH + H+ + D-Fructose  (cytosol)
   Genes: cst:CLOST_0774 or cdf:CD630_23240 or cdf:CD630_04900 or cdf:CD630_23230 or cdc:CD196_2134

17. alpha-D-Glucose aldose-ketose-isomerase, EC 5.3.1.5
   ALPHA-D-GLUCOSE ⇌ D-Fructose  (cytosol)
   Genes: cdf:CD630_30640

18. L-fucose:NAD+ 1-oxidoreductase, EC 1.1.1.122
   L-Fucose + NAD ⇌ L-Fucono-1,5-lactone + NADH + H+  (cytosol)
   Genes: rxy:Rxyl_3006

19. D-Allose-6-Phosphate Aldose-Ketose-Isomerase, EC 5.3.1.-
   D-Allose 6-phosphate ⇌ Allulose 6-phosphate  (cytosol)
   Genes: hor:Hore_17930 or cdf:CD630_23200 or cdf:CD630_34800

Genes: tto:Thethe_01739, cdf:CD630_04930, cdf:CD630_04910, abae:CL176_08740, cdf:CD630_30670, lzh:D1B17_12095, cdf:CD630_30700, cdf:CD630_32780, lpq:AF91_15385, lcs:LCBD_0389, cdf:CD630_32770, bcl:ABC4073, pdc:CDIF630_03351, lca:LSEI_2776, cdc:CD196_0451, cdc:CD196_0955, cdf:CD630_02840, bcoa:BF29_3047, tep:TepRe1_1697, cdf:CD630_30690, cdc:CD196_2125, arf:AR1Y2_1502, cdc:CD196_2177, dat:HRM2_08670, cdf:CD630_23320, esx:ESOMN_v1c03080, cdc:CD196_0714, cdf:CD630_24140, cdf:CD630_24170, cdf:CD630_07640, pdc:CDIF630_00884, pdc:CDIF630_00883, cdf:CD630_24180, cdf:CD630_24910, pyn:PNA2_1456, puf:UFO1_3332, cdf:CD630_30140, roc:HF520_02025, cdc:CD196_2867, gwc:GWCH70_3394, pdc:CDIF630_03417, cdf:CD630_25680, cdf:CD630_30150, tep:TepRe1_2251, cdf:CD630_25660, pdc:CDIF630_03298, cdc:CD196_2124, cdc:CD196_2334, cdf:CD630_31340, cdf:CD630_25670, hli:HLI_15845, tit:Thit_2024, cdf:CD630_02060, cdf:CD630_23310, cdc:CD196_0388, cdc:CD196_2932, ful:C4N20_04100, cdf:CD630_27790, cst:CLOST_0774, cdf:CD630_23240, cdf:CD630_04900, cdf:CD630_23230, cdc:CD196_2134, cdy:F3K33_23370, lmf:LMOf2365_1901, rxy:Rxyl_3006, cdc:CD196_1726, cdf:CD630_30640, cdf:CD630_00450, cdf:CD630_22770, cdc:CD196_0715, hor:Hore_17930, cdf:CD630_23200, cdf:CD630_34800, cdf:CD630_31100